HepG2_ecModel_batch_MEM (SysBioChalmers/EnzymeConstrained_humanModels): Chondroitin sulfate degradation
Organism: an organism or community that the file does not name
6 reactions.
The model file names no subsystems; reactions are grouped by the subsystem or pathway that their identifiers have in BiGG, VMH, KEGG or MetaCyc, so a group may be only a fragment of its pathway.

- chondroitin sulfate A (GalNAc4S-GlcA) proteoglycan + H2O → L-serine + chondroitin sulfate A (GalNAc4S-GlcA), free chain in the lysosome. HMR_7501, no gene assigned.
- chondroitin sulfate B - dermatan sulfate (IdoA2S-GalNAc4S) proteoglycan + H2O → L-serine + chondroitin sulfate B - dermatan sulfate (IdoA2S-GalNAc4S), free chain in the lysosome. HMR_7513, no gene assigned.
- chondroitin sulfate C (GalNAc6S-GlcA) proteoglycan + H2O → L-serine + chondroitin sulfate C (GalNAc6S-GlcA), free chain in the lysosome. HMR_7525, no gene assigned.
- chondroitin sulfate D (GlcNAc6S-GlcA2S) proteoglycan + H2O → L-serine + chondroitin sulfate D (GlcNAc6S-GlcA2S), free chain in the lysosome. HMR_7541, no gene assigned.
- chondroitin sulfate D (GlcNAc6S-GlcA2S), degradation product 2 + H2O → chondroitin sulfate D (GlcNAc6S-GlcA2S), degradation product 3 + sulfate in the lysosome. HMR_7545, no gene assigned.
- chondroitin sulfate E (GalNAc4,6diS-GlcA) proteoglycan + H2O → L-serine + chondroitin sulfate E (GalNAc4,6diS-GlcA), free chain in the lysosome. HMR_7557, no gene assigned.